One subsystem of SRR9205961.asm1 (Gibbons-Lab/2021_microbiome_course_data), a genome-scale metabolic model of an organism or community that the file does not name: 7 reactions and 6 genes.
The model file names no subsystems; reactions are grouped by the subsystem or pathway that their identifiers have in BiGG, VMH, KEGG or MetaCyc, so a group may be only a fragment of its pathway.

- 2,3-Dihydrodipicolinate + H+ + Nicotinamide adenine dinucleotide - reduced → Nicotinamide adenine dinucleotide + 2,3,4,5-Tetrahydrodipicolinate in the cytosol. Dihydrodipicolinate reductase (NADH) reversible (EC 1.3.1.26), encoded by k141_55_177.
- Acetyl-CoA + H2O + 2,3,4,5-Tetrahydrodipicolinate ⇌ Coenzyme A + N-Acetyl-L-2-amino-6-oxopimelate in the cytosol. L-2,3,4,5-tetrahydrodipicolinate N2-acetyltransferase (EC 2.3.1.-, 2.3.1.89), encoded by k141_45_18 or k141_62_4.
- L-Glutamate + N-Acetyl-L-2-amino-6-oxopimelate ⇌ 2-Oxoglutarate + N6-Acetyl-LL-2,6-diaminoheptanedioate in the cytosol. E N-acetyl-L,L-diaminopimelate aminotransferase (EC 2.6.1.-), encoded by k141_61_172.
- Acetyl-CoA + 2-Oxoglutarate + H2O + 2 H+ ⇌ Coenzyme A + 2 Hydroxybutane 1 2 4 tricarboxylate C7H7O7 in the cytosol. AACT, encoded by k141_18_24.
- 2 Hydroxybutane 1 2 4 tricarboxylate C7H7O7 ⇌ Homoisocitrate C7H7O7 in the cytosol. HCITI, no gene assigned.
- Homoisocitrate C7H7O7 + Nicotinamide adenine dinucleotide ⇌ 2 Oxoadipate + CO2 + 3 H+ + Nicotinamide adenine dinucleotide - reduced in the cytosol. HICITD, encoded by k141_18_24.
- H2O + N6-Acetyl-LL-2,6-diaminoheptanedioate ⇌ LL-2,6-Diaminoheptanedioate + Acetate in the cytosol. N-acetyl-L,L-diaminopimelate deacetylase (EC 3.5.1.47), encoded by k141_49_138.

Subsystem: Lysine biosynthesis